Transport, Outer Membrane in an organism or community that the file does not name
Subsystem of NT5003 (franciscozorrilla/melanie_screen_GEMs), a genome-scale metabolic model of an organism or community that the file does not name. It holds 32 reactions and 15 genes.
The model file names no subsystems; reactions are grouped by the subsystem or pathway that their identifiers have in BiGG, VMH, KEGG or MetaCyc, so a group may be only a fragment of its pathway.

1. 1,4-alpha-D-glucan transport via diffusion (extracellular to periplasm) irreversible, EC 2.4.1.161
   1,4-alpha-D-glucan [extracellular space] -> 1,4-alpha-D-glucan [periplasm]

2. 3,4DHBZt2
   3,4-Dihydroxybenzoate [extracellular space] <-> 3,4-Dihydroxybenzoate [periplasm]

3. 3-methylbutanoic acid transport via diffusion (extracellular to periplasm)
   3-Methylbutanoic acid [extracellular space] <-> 3-Methylbutanoic acid [periplasm]
   Genes: NZ_CP069563_1_1156

4. 3OXOADPt LPAREN ex RPAREN
   3-Oxoadipate [extracellular space] <-> 3-Oxoadipate [periplasm]

5. 4-hydroxybenzaldehyde transport via diffusion (extracellular to periplasm)
   4-Hydroxybenzaldehyde [extracellular space] <-> 4-Hydroxybenzaldehyde [periplasm]
   Genes: NZ_CP069563_1_1156

6. 4-Hydroxybenzoate transport (extracellular)
   4-Hydroxybenzoate [extracellular space] <-> 4-Hydroxybenzoate [periplasm]
   Genes: NZ_CP069563_1_1156

7. Arsenate transporter (extracellular to periplasm)
   Arsenate [extracellular space] <-> Arsenate [periplasm]
   Genes: NZ_CP069563_1_1156

8. Butanol transport via diffusion (extracellular to periplasm)
   Butanol [extracellular space] <-> Butanol [periplasm]
   Genes: NZ_CP069563_1_1156

9. Chloramphenicol transport via TolC system
   Chloramphenicol [periplasm] + H+ [periplasm] -> H+ [cytosol] + Chloramphenicol [extracellular space]
   Genes: (NZ_CP069563_1_1179 and NZ_CP069563_1_4151) or (NZ_CP069563_1_1179 and NZ_CP069563_1_1455 and NZ_CP069563_1_4152) or (NZ_CP069563_1_1179 and NZ_CP069563_1_2635 and NZ_CP069563_1_4152) or (NZ_CP069563_1_1179 and NZ_CP069563_1_4151 and NZ_CP069563_1_4152)

10. Cromate transport via diffusion (extracellular to periplasm)
   Chromate [extracellular space] <-> Chromate [periplasm]
   Genes: NZ_CP069563_1_1156

11. Deoxyadenosine transport via diffusion (extracellular to periplasm)
   Deoxyadenosine [extracellular space] <-> Deoxyadenosine [periplasm]

12. Deoxycytidine transport via diffusion (extracellular to periplasm)
   Deoxycytidine [extracellular space] <-> Deoxycytidine [periplasm]

13. Doxorubicin transport via TolC system
   Doxorubicin [periplasm] + H+ [periplasm] -> H+ [cytosol] + Doxorubicin [extracellular space]
   Genes: (NZ_CP069563_1_1179 and NZ_CP069563_1_4151) or (NZ_CP069563_1_1179 and NZ_CP069563_1_1455 and NZ_CP069563_1_4152) or (NZ_CP069563_1_1179 and NZ_CP069563_1_2635 and NZ_CP069563_1_4152) or (NZ_CP069563_1_1179 and NZ_CP069563_1_4151 and NZ_CP069563_1_4152)

14. Deoxyuridine transport via diffusion (extracellular to periplasm)
   Deoxyuridine [extracellular space] <-> Deoxyuridine [periplasm]

15. Ferric-dicitrate transport via ton system (extracellular)
   Fe(III)dicitrate [extracellular space] + H+ [periplasm] -> H+ [cytosol] + Fe(III)dicitrate [periplasm]
   Genes: (NZ_CP069563_1_1135 and NZ_CP069563_1_3175) or (NZ_CP069563_1_3060 and NZ_CP069563_1_3175)

16. Fe-enterobactin transport via ton system (extracellular)
   Fe-enterobactin [extracellular space] + H+ [periplasm] -> H+ [cytosol] + Fe-enterobactin [periplasm]
   Genes: NZ_CP069563_1_3175 or (NZ_CP069563_1_2248 and NZ_CP069563_1_3175) or (NZ_CP069563_1_2446 and NZ_CP069563_1_3175)

17. Fusidic acid transport via TolC system
   Fusidic acid [periplasm] + H+ [periplasm] -> H+ [cytosol] + Fusidic acid [extracellular space]
   Genes: (NZ_CP069563_1_1179 and NZ_CP069563_1_4151) or (NZ_CP069563_1_1179 and NZ_CP069563_1_1455 and NZ_CP069563_1_4152) or (NZ_CP069563_1_1179 and NZ_CP069563_1_2635 and NZ_CP069563_1_4152) or (NZ_CP069563_1_1179 and NZ_CP069563_1_4151 and NZ_CP069563_1_4152)

18. Guanine transport via diffusion (extracellular to periplasm)
   Guanine [extracellular space] <-> Guanine [periplasm]
   Genes: NZ_CP069563_1_1156

19. Bicarbonate transport via diffusion (extracellular to periplasm)
   Bicarbonate [extracellular space] <-> Bicarbonate [periplasm]

20. 4-hydroxyphenylacetate transport via diffusion (extracellular to periplasm)
   4-Hydroxyphenylacetate [extracellular space] <-> 4-Hydroxyphenylacetate [periplasm]
   Genes: NZ_CP069563_1_550

21. Isobutyrate transport via diffusion (extracellular to periplasm)
   Isobutyrate [extracellular space] <-> Isobutyrate [periplasm]
   Genes: NZ_CP069563_1_1156

22. Minocycline transport via TolC system
   H+ [periplasm] + Minocycline [periplasm] -> H+ [cytosol] + Minocycline [extracellular space]
   Genes: (NZ_CP069563_1_1179 and NZ_CP069563_1_4151) or (NZ_CP069563_1_1179 and NZ_CP069563_1_1455 and NZ_CP069563_1_4152) or (NZ_CP069563_1_1179 and NZ_CP069563_1_2635 and NZ_CP069563_1_4152) or (NZ_CP069563_1_1179 and NZ_CP069563_1_4151 and NZ_CP069563_1_4152)

23. Nitrogen exchange, diffusion (extra-organism to periplasm)
   Nitrogen [extracellular space] <-> Nitrogen [periplasm]
   Genes: NZ_CP069563_1_1156

24. Oxalate:Formate antiporter (extracellular to periplasm)
   Oxalate [extracellular space] <-> Oxalate [periplasm]
   Genes: NZ_CP069563_1_1156

25. Protoheme transport irreversible out via diffusion (periplasm to extracellular)
   Protoheme [periplasm] -> Protoheme [extracellular space]

26. Salmochelin S4 Fe III transport via ton system extracellular
   H+ [periplasm] + Salmochelin-S4-Fe-III [extracellular space] -> H+ [cytosol] + Salmochelin-S4-Fe-III [periplasm]
   Genes: NZ_CP069563_1_2446 or (NZ_CP069563_1_1821 and NZ_CP069563_1_3175) or (NZ_CP069563_1_2446 and NZ_CP069563_1_3175) or (NZ_CP069563_1_3175 and NZ_CP069563_1_3649) or (NZ_CP069563_1_3175 and NZ_CP069563_1_98)

27. Toluene  outer membrane porin transport
   Toluene [extracellular space] <-> Toluene [periplasm]
   Genes: NZ_CP069563_1_1156

28. Tetracycline transport via TolC system
   H+ [periplasm] + Tetracycline [periplasm] -> H+ [cytosol] + Tetracycline [extracellular space]
   Genes: (NZ_CP069563_1_1179 and NZ_CP069563_1_4151) or (NZ_CP069563_1_1179 and NZ_CP069563_1_1455 and NZ_CP069563_1_4152) or (NZ_CP069563_1_1179 and NZ_CP069563_1_2635 and NZ_CP069563_1_4152) or (NZ_CP069563_1_1179 and NZ_CP069563_1_4151 and NZ_CP069563_1_4152)

29. Novobiocin transport via diffusion (extracellular to periplasm)
   Novobiocin [extracellular space] <-> Novobiocin [periplasm]
   Genes: none (spontaneous)

30. Novobiocin transport via TolC system
   H+ [periplasm] + Novobiocin [periplasm] -> H+ [cytosol] + Novobiocin [extracellular space]
   Genes: (NZ_CP069563_1_1179 and NZ_CP069563_1_4151) or (NZ_CP069563_1_1179 and NZ_CP069563_1_1455 and NZ_CP069563_1_4152) or (NZ_CP069563_1_1179 and NZ_CP069563_1_2635 and NZ_CP069563_1_4152) or (NZ_CP069563_1_1179 and NZ_CP069563_1_4151 and NZ_CP069563_1_4152)

31. Rifampin transport via diffusion (extracellular to periplasm)
   Rifampin [extracellular space] <-> Rifampin [periplasm]
   Genes: none (spontaneous)

32. Rifampin transport via TolC system
   H+ [periplasm] + Rifampin [periplasm] -> H+ [cytosol] + Rifampin [extracellular space]
   Genes: (NZ_CP069563_1_1179 and NZ_CP069563_1_4151) or (NZ_CP069563_1_1179 and NZ_CP069563_1_1455 and NZ_CP069563_1_4152) or (NZ_CP069563_1_1179 and NZ_CP069563_1_2635 and NZ_CP069563_1_4152) or (NZ_CP069563_1_1179 and NZ_CP069563_1_4151 and NZ_CP069563_1_4152)

Genes: NZ_CP069563_1_1156, NZ_CP069563_1_1179, NZ_CP069563_1_4151, NZ_CP069563_1_1455, NZ_CP069563_1_4152, NZ_CP069563_1_2635, NZ_CP069563_1_1135, NZ_CP069563_1_3175, NZ_CP069563_1_3060, NZ_CP069563_1_2248, NZ_CP069563_1_2446, NZ_CP069563_1_550, NZ_CP069563_1_1821, NZ_CP069563_1_3649, NZ_CP069563_1_98